Phospholipid Biosynthesis CL(16:0/19:0cycw7/16:0/14:0) (SMP0121718, PW123026)

Organism: Pseudomonas aeruginosa
Category: Metabolic
Propagated by homology from PW001391

Summary:
Phospholipids are membrane components in P. aeruginosa. All phospholipids contain sn-glycerol-3-phosphate esterified with fatty acids at the sn-1 and sn-2 positions. The reaction starts from a glycerone phosphate (dihydroxyacetone phosphate) produced in glycolysis. The glycerone phosphate is transformed into an sn-glycerol 3-phosphate (glycerol 3 phosphate) by NADPH-driven glycerol-3-phosphate dehydrogenase. sn-Glycerol 3-phosphate is transformed to a 1-acyl-sn-glycerol 3-phosphate (lysophosphatidic acid). This can be achieved by an sn-glycerol-3-phosphate acyltransferase that interacts either with a long-chain acyl-CoA or with an acyl-[acp]. The 1-acyl-sn-glycerol 3-phosphate is transformed into a 1,2-diacyl-sn-glycerol 3-phosphate (phosphatidic acid) through a 1-acylglycerol-3-phosphate O-acyltransferase. This compound is then converted into a CPD-diacylglycerol through a CTP phosphatidate cytididyltransferase. CPD-diacylglycerol can be transformed either into an L-1-phosphatidylserine or an L-1-phosphatidylglycerol-phosphate through a phosphatidylserine synthase or a phosphatidylglycerophosphate synthase, respectively. The L-1-phosphatidylserine transforms into L-1-phosphatidylethanolamine through a phosphatidylserine decarboxylase. On the other hand, L-1-phosphatidylglycerol-phosphate gets transformed into an L-1-phosphatidyl-glycerol through a phosphatidylglycerophosphatase. These 2 products combine to produce a cardiolipin and an ethanolamine. The L-1 phosphatidyl-glycerol can also interact with cardiolipin synthase resulting in a glycerol and a cardiolipin.

Steps:
1. Dihydroxyacetone phosphate + Hydrogen Ion + NADPH => NADP + Glycerol 3-phosphate; catalysed by glycerol-3-phosphate dehydrogenase (aerobic); EC 1.1.1.94
2. CDP-DG(16:0/14:0) + Glycerol 3-phosphate => Cytidine monophosphate + PGP(16:0/14:0) + Hydrogen Ion; EC 2.7.8.5
3. Water + PGP(16:0/14:0) => PG(16:0/14:0) + Phosphate; catalysed by phosphatidylglycerophosphatase; EC 3.1.3.27
4. PG(16:0/19:0cycw7) + PG(16:0/14:0) => Glycerol + CL(16:0/19:0cycw7/16:0/14:0); catalysed by cardiolipin synthase (clsA); EC 2.7.8.-
5. acyl-[acp] + Glycerol 3-phosphate => a holo-[acyl-carrier protein] + LPA(16:0/0:0); catalysed by Glycerol-3-phosphate acyltransferase (plsB); EC 2.3.1.15
6. LPA(16:0/0:0) + acyl-[acp] => a holo-[acyl-carrier protein] + PA(16:0/19:0cycw7); EC 2.3.1.51
7. Cytidine triphosphate + Hydrogen Ion + PA(16:0/19:0cycw7) => CDP-DG(16:0/19:0cycw7) + Pyrophosphate
8. L-Serine + CDP-DG(16:0/19:0cycw7) => Cytidine monophosphate + PS(16:0/19:0cycw7) + Hydrogen Ion
9. PS(16:0/19:0cycw7) + Hydrogen Ion => Carbon dioxide + PE(16:0/19:0cycw7); catalysed by Phosphatidylserine decarboxylase proenzyme (psd)
10. PG(16:0/14:0) + PE(16:0/19:0cycw7) => Ethanolamine + CL(16:0/19:0cycw7/16:0/14:0)
11. LPA(16:0/0:0) + 11,12-Methyleneoctadecanoyl-CoA => Coenzyme A + PA(16:0/19:0cycw7)
12. Palmityl-CoA + Glycerol 3-phosphate => Coenzyme A + LPA(16:0/0:0); catalysed by Glycerol-3-phosphate acyltransferase (plsB)

Linked pathways:
Glycolysis and Pyruvate Dehydrogenase (SMP0000807) via Dihydroxyacetone phosphate

Proteins:
Cardiolipin synthase A (clsA, B7V5T6); acyl-[acp]; Phosphatidylserine decarboxylase proenzyme (psd, A6VD70); Glycerol-3-phosphate acyltransferase (plsB, B7V2U0)

Metabolites:
11,12-Methyleneoctadecanoyl-CoA; CDP-DG(16:0/14:0); CDP-DG(16:0/19:0cycw7); CL(16:0/19:0cycw7/16:0/14:0); Carbon dioxide; Coenzyme A; Cytidine monophosphate; Cytidine triphosphate; Dihydroxyacetone phosphate; Ethanolamine; Glycerol; Glycerol 3-phosphate; Hydrogen Ion; L-Serine; LPA(16:0/0:0); NADP; NADPH; PA(16:0/19:0cycw7); PE(16:0/19:0cycw7); PG(16:0/14:0); PG(16:0/19:0cycw7); PGP(16:0/14:0); PS(16:0/19:0cycw7); Palmityl-CoA; Phosphate; Pyrophosphate; Water; a holo-[acyl-carrier protein]